iCN718 strain model 470.1869: ALA transport
Organism: Acinetobacter baumannii strain 470.1869
3 reactions and 1 gene.

reaction | equation | compartment | EC | gene rule | PMID
L-alanine transport via ABC system | L-Alanine [extracellular space] + ATP C10H12N5O13P3 [cytosol] + H2O [cytosol] -> ADP C10H12N5O10P2 [cytosol] + L-Alanine [cytosol] + H+ [cytosol] + Phosphate [cytosol] | several | - | - | -
L alanine reversible transport via proton symport | L-Alanine [extracellular space] + H+ [extracellular space] -> L-Alanine [cytosol] + H+ [cytosol] | several | - | - | -
Alanine-Sodium symporter | L-Alanine [extracellular space] + Sodium [extracellular space] -> L-Alanine [cytosol] + Sodium [cytosol] | several | - | ABAYE0689 | -